One subsystem of SRR9206220.asm1 (Gibbons-Lab/2021_microbiome_course_data), a genome-scale metabolic model of an organism or community that the file does not name: 5 reactions and 3 genes.
The model file names no subsystems; reactions are grouped by the subsystem or pathway that their identifiers have in BiGG, VMH, KEGG or MetaCyc, so a group may be only a fragment of its pathway.

1. Galactose-6-phosphate isomerase
   D-Galactose 6-phosphate <=> D-Tagatose 6-phosphate  (cytosol)

2. CT6PT
   CTP + D-Tagatose 6-phosphate => CDP + H+ + D-Tagatose 1,6-biphosphate  (cytosol)
   Genes: k141_230_35

3. UT6PT
   D-Tagatose 6-phosphate + UTP => H+ + D-Tagatose 1,6-biphosphate + UDP  (cytosol)
   Genes: k141_230_35

4. Aldose 1-epimerase (galactose), EC 5.1.3.3
   Beta D-Galactose => D-Galactose  (cytosol)
   Genes: k141_340_3

5. Raffinose galactohydrolase, EC 3.2.1.22
   H2O + Raffinose => D-Galactose + Sucrose  (cytosol)
   Genes: k141_1754_1

Subsystem: Galactose metabolism